Catabacter (bioasp/seed2lp): 4 hydroxyphenylacetate catabolism
Organism: Christensenella hongkongensis
6 reactions and 3 genes.
The model file names no subsystems; reactions are grouped by the subsystem or pathway that their identifiers have in BiGG, VMH, KEGG or MetaCyc, so a group may be only a fragment of its pathway.

reaction | equation | compartment | EC | gene rule | PMID
DHPDO: 3 4 dihydroxyphenylacetate 2 3 dioxygenase | O2 + 3-4-Dihydroxyphenylacetate → H+ + 2-Hydroxy-5-carboxymethylmuconate-Semialdehyde | cytosol | 1.13.11.15 | - | -
CMCMSAD: 4 carboxy 2 hydroxymuconate 6 semialdehyde dehydrogenase | H2O + NAD+ + 2-Hydroxy-5-carboxymethylmuconate-Semialdehyde → 2 H+ + NADH + 5-Carboxymethyl-2-hydroxymuconate | cytosol | 1.2.1.60 | WP_046442205.1 or WP_046444948.1 | -
CMHMI: 5 carboxymethyl 2 hydroxymuconate delta isomerase | 5-Carboxymethyl-2-hydroxymuconate → 5-Carboxy-2-oxohept-3-enedioate | cytosol | 5.3.3.10 | - | -
OPTCCL: 5 carboxy 2 oxohept 3 enedioate decarboxylation | H+ + 5-Carboxy-2-oxohept-3-enedioate → CO2 + 2-Hydroxyhepta-2-4-dienedioate | cytosol | - | WP_046444180.1 | -
2HH24DDH: 2hh24dd hydratase | H2O + 2-Hydroxyhepta-2-4-dienedioate → 4-Hydroxy-2-ketopimelate | cytosol | - | - | -
4H2KPILY: 4h2kpi Lyase | 4-Hydroxy-2-ketopimelate → Pyruvate + Succinic semialdehyde | cytosol | 4.1.2.52 | - | -